Model Exported from COBRA Toolbox (esig626/Metabolic_Networks): Pyrimidine synthesis
Organism: Homo sapiens
4 reactions and 4 genes.

1. Nucleoside-Diphosphate Kinase (RE0453C)
   DATP C10H12N5O12P3 + DTDP C10H13N2O11P2 <-> DADP C10H12N5O9P2 + DTTP C10H13N2O14P3  (cytoplasm)

2. RE2954C
   H+ + Phosphoenolpyruvate + DTDP C10H13N2O11P2 <-> Pyruvate + DTTP C10H13N2O14P3  (cytoplasm)
   Genes: PKM

3. Carbamoyl-phosphate synthase (glutamine-hydrolysing) (CBPS), EC 6.3.5.5
   H2O + 2 ATP C10H12N5O13P3 + Bicarbonate + L-Glutamine <-> 2 H+ + 2 ADP C10H12N5O10P2 + Phosphate + L-Glutamate + Carbamoyl phosphate  (cytoplasm)
   Genes: CAD

4. CTP synthase (glutamine) (CTPS2), EC 6.3.4.2
   H2O + ATP C10H12N5O13P3 + L-Glutamine + UTP C9H11N2O15P3 <-> 2 H+ + ADP C10H12N5O10P2 + Phosphate + L-Glutamate + CTP C9H12N3O14P3  (cytoplasm)
   Genes: CTPS1 or CTPS2